One subsystem of Gut microbiome atlas model msp_0013, a genome-scale metabolic model of Ruminococcus bicirculans (metagenomic species pangenome msp_0013): 17 reactions.
The model file names no subsystems; reactions are grouped by the subsystem or pathway that their identifiers have in BiGG, VMH, KEGG or MetaCyc, so a group may be only a fragment of its pathway.

- ATP + H+ + L-Tyrosine + tRNA(Tyr) -> PPi + AMP + L-Tyrosyl-tRNA(Tyr) in the cytosol. L-Tyrosine:tRNA(Tyr) ligase (AMP-forming) (EC 6.1.1.1), no gene assigned.
- ATP + L-Alanine + H+ + tRNA(Ala) -> PPi + AMP + L-Alanyl-tRNA in the cytosol. L-Alanine:tRNA(Ala) ligase (AMP-forming) (EC 6.1.1.7), no gene assigned.
- ATP + L-Arginine + H+ + tRNA(Arg) -> PPi + AMP + L-Arginyl-tRNA in the cytosol. L-Arginine:tRNA(Arg) ligase (AMP-forming) (EC 6.1.1.19), no gene assigned.
- ATP + H+ + L-Asparagine + tRNA(Asn) -> PPi + AMP + Asn-tRNA(Asn) in the cytosol. L-Asparagine:tRNA(Asn) ligase (AMP-forming) (EC 6.1.1.22), no gene assigned.
- ATP + H+ + L-Cysteine + tRNA(Cys) -> PPi + AMP + L-Cysteinyl-tRNA(Cys) in the cytosol. L-Cysteine:tRNA(Cys) ligase (AMP-forming) (EC 6.1.1.16), no gene assigned.
- ATP + Glycine + H+ + tRNA(Gly) -> PPi + AMP + Glycyl-tRNA(Gly) in the cytosol. Glycine:tRNA(Gly) ligase (AMP-forming) (EC 6.1.1.14), no gene assigned.
- ATP + H+ + L-Histidine + tRNA(His) -> PPi + AMP + L-Histidyl-tRNA(His) in the cytosol. L-Histidine:tRNA(His) ligase (AMP-forming) (EC 6.1.1.21), no gene assigned.
- ATP + H+ + L-Isoleucine + tRNA(Ile) -> PPi + AMP + L-Isoleucyl-tRNA(Ile) in the cytosol. L-Isoleucine:tRNA(Ile) ligase (AMP-forming) (EC 6.1.1.5), no gene assigned.
- ATP + H+ + L-Leucine + tRNA(Leu) -> PPi + AMP + L-Leucyl-tRNA in the cytosol. L-Leucine:tRNA(Leu) ligase (AMP-forming) (EC 6.1.1.4), no gene assigned.
- ATP + L-Methionine + H+ + tRNA(Met) -> PPi + AMP + L-Methionyl-tRNA in the cytosol. L-Methionine:tRNAMet ligase (AMP-forming) (EC 6.1.1.10), no gene assigned.
- ATP + L-Phenylalanine + H+ + tRNA(Phe) -> PPi + AMP + L-Phenylalanyl-tRNA(Phe) in the cytosol. L-Phenylalanine:tRNA(Ala) ligase (AMP-forming) (EC 6.1.1.20), no gene assigned.
- ATP + H+ + L-Proline + tRNA(Pro) -> PPi + AMP + L-Prolyl-tRNA(Pro) in the cytosol. L-Proline:tRNA(Pro) ligase (AMP-forming) (EC 6.1.1.15), no gene assigned.
- ATP + L-Serine + tRNA(Ser) -> PPi + AMP + L-Seryl-tRNA(Ser) in the cytosol. L-Serine:tRNA(Ser) ligase (AMP-forming) (EC 6.1.1.11), no gene assigned.
- ATP + L-Threonine + tRNA(Thr) -> PPi + AMP + L-Threonyl-tRNA(Thr) in the cytosol. L-Threonine:tRNA(Thr) ligase (AMP-forming) (EC 6.1.1.3), no gene assigned.
- ATP + L-Tryptophan + H+ + tRNA(Trp) -> PPi + AMP + L-Tryptophanyl-tRNA(Trp) in the cytosol. L-Tryptophan -tRNA(Trp) ligase (AMP-forming) (EC 6.1.1.2), no gene assigned.
- ATP + H+ + L-Valine + tRNA(Val) -> PPi + AMP + L-Valyl-tRNA(Val) in the cytosol. L-Valine:tRNAVal ligase (AMP-forming) (EC 6.1.1.9), no gene assigned.
- ATP + L-Aspartate + H+ + tRNA(Asp) -> PPi + AMP + L-Aspartyl-tRNA(Asp) in the cytosol. L-Aspartate:tRNA(Asp) ligase (AMP-forming) (EC 6.1.1.12, 6.1.1.23), no gene assigned.

Subsystem: Aminoacyl-tRNA biosynthesis